# Cardiolipin Biosynthesis CL(14:0/16:1(9Z)/20:4(5Z,8Z,11Z,14Z)/22:5(4Z,7Z,10Z,13Z,16Z)) (PW201937)

Organism: Homo sapiens
Category: Metabolic

## Description
Cardiolipin (CL) is an important component of the inner mitochondrial membrane where it constitutes about 20% of the total lipid composition. It is essential for the optimal function of numerous enzymes that are involved in mitochondrial energy metabolism (Wikipedia). Cardiolipin biosynthesis occurs mainly in the mitochondria, but there also exists an alternative synthesis route for CDP-diacylglycerol that takes place in the endoplasmic reticulum. This second route may supplement this pathway. All membrane-localized enzymes are coloured dark green in the image. First, dihydroxyacetone phosphate (or glycerone phosphate) from glycolysis is used by the cytosolic enzyme glycerol-3-phosphate dehydrogenase [NAD(+)] to synthesize sn-glycerol 3-phosphate. Second, the mitochondrial outer membrane enzyme glycerol-3-phosphate acyltransferase esterifies an acyl-group to the sn-1 position of sn-glycerol 3-phosphate to form 1-acyl-sn-glycerol 3-phosphate (lysophosphatidic acid or LPA). Third, the enzyme 1-acyl-sn-glycerol-3-phosphate acyltransferase converts LPA into phosphatidic acid (PA or 1,2-diacyl-sn-glycerol 3-phosphate) by esterifying an acyl-group to the sn-2 position of the glycerol backbone. PA is then transferred to the inner mitochondrial membrane to continue cardiolipin synthesis. Fourth, magnesium-dependent phosphatidate cytidylyltransferase catalyzes the conversion of PA into CDP-diacylglycerol. Fifth, CDP-diacylglycerol--glycerol-3-phosphate 3-phosphatidyltransferase synthesizes phosphatidylglycerophosphate (PGP). Sixth, phosphatidylglycerophosphatase and protein-tyrosine phosphatase dephosphorylates PGP to form phosphatidylglycerol (PG). Last, cardiolipin synthase catalyzes the synthesis of cardiolipin by transferring a phosphatidyl group from a second CDP-diacylglycerol to PG. It requires a divalent metal cation cofactor.

## Reactions among these elements
1. Dihydroxyacetone phosphate + NADH => Glycerol 3-phosphate + NAD; enzyme: Glycerol-3-phosphate dehydrogenase [NAD(+)], cytoplasmic (GPD1)
2. CDP-DG(14:0/16:1(9Z)) + Glycerol 3-phosphate => PGP(14:0/16:1(9Z)) + Cytidine monophosphate; enzyme: CDP-diacylglycerol--glycerol-3-phosphate 3-phosphatidyltransferase, mitochondrial
3. Tetradecanoyl-CoA  + Glycerol 3-phosphate => Coenzyme A + LysoPA(14:0/0:0); enzyme: Glycerol-3-phosphate acyltransferase (GPAM), glycerol-3-phosphate acyltransferase
4. LysoPA(14:0/0:0) + Palmitoleyl-CoA => Coenzyme A + PA(14:0/16:1(9Z)); enzyme: 1-Acyl-sn-glycerol-3-phosphate acyltransferase epsilon

## Proteins
Glycerol-3-phosphate dehydrogenase [NAD(+)], cytoplasmic (GPD1, P21695); 1-Acyl-sn-glycerol-3-phosphate acyltransferase epsilon (AGPAT5, Q9NUQ2); Phosphatidate cytidylyltransferase 2 (CDS2, O95674); CDP-diacylglycerol--glycerol-3-phosphate 3-phosphatidyltransferase, mitochondrial (PGS1, Q32NB8); Phosphatidylglycerophosphatase and protein-tyrosine phosphatase 1 (PTPMT1, Q8WUK0); Cardiolipin synthase (CRLS1, Q9UJA2); Glycerol-3-phosphate acyltransferase

## Genes in the diagram
GPAM

## Metabolites
CDP-DG(14:0/16:1(9Z)); CDP-DG(20:4(5Z,8Z,11Z,14Z)/22:5(4Z,7Z,10Z,13Z,16Z)); Coenzyme A; Cytidine monophosphate; Cytidine triphosphate; Dihydroxyacetone phosphate; Glycerol 3-phosphate; Hydrogen Ion; LysoPA(14:0/0:0); NAD; NADH; PA(14:0/16:1(9Z)); Palmitoleyl-CoA; PG(16:0/16:0); PGP(14:0/16:1(9Z)); Phosphate; Pyrophosphate; Tetradecanoyl-CoA ; Water

## References
PMID 16678169, PMID 21173190, PMID 22409430, PMID 18238778, PMID 16460752